# Biosynthesis of secondary metabolites - Corynebacterium aurimucosum (part 2 of 2)
KEGG pathway car01110
Organism: Corynebacterium aurimucosum (Prokaryotes > Bacteria > Actinomycetota > Corynebacterium)
Projected from a reference pathway through KEGG orthologs, so not all of it need apply to this organism.

[Further reactions]
- Pyruvate <=> Phosphoenolpyruvate. ATP + Pyruvate <=> ADP + Phosphoenolpyruvate (R00200, EC 2.7.1.40). Catalysed by pyruvate kinase: cauri_0508, pyk (cauri_1612).
- Pyruvate <=> Acetyl-CoA. Pyruvate + CoA + NAD+ <=> Acetyl-CoA + CO2 + NADH + H+ (R00209, EC 1.2.1.104). Catalysed by pyruvate dehydrogenase E1 component: aceE (cauri_1750); dihydrolipoyl dehydrogenase: lpd; pyruvate dehydrogenase E2 component (dihydrolipoyllysine-residue acetyltransferase): sucB (cauri_1711).
- Oxaloacetate <=> Phosphoenolpyruvate. GTP + Oxaloacetate <=> GDP + Phosphoenolpyruvate + CO2 (R00431, EC 4.1.1.32). Catalysed by phosphoenolpyruvate carboxykinase (GTP): pck (cauri_2359).
- Oxaloacetate <=> Phosphoenolpyruvate. ITP + Oxaloacetate <=> IDP + Phosphoenolpyruvate + CO2 (R00726, EC 4.1.1.32). Catalysed by phosphoenolpyruvate carboxykinase (GTP): pck.
- L-Tyrosine <=> 3-(4-Hydroxyphenyl)pyruvate. L-Tyrosine + 2-Oxoglutarate <=> 3-(4-Hydroxyphenyl)pyruvate + L-Glutamate (R00734, EC 2.6.1.9). Catalysed by histidinol-phosphate aminotransferase: aroT, pat, hisC.
- Isopentenyl diphosphate + Geranyl diphosphate <=> 2-cis,6-trans-Farnesyl diphosphate. Geranyl diphosphate + Isopentenyl diphosphate <=> 2-cis,6-trans-Farnesyl diphosphate + Diphosphate (R08528, EC 2.5.1.68). Catalysed by short-chain Z-isoprenyl diphosphate synthase: uppS1 (cauri_0927).
- Dimethylallyl diphosphate <=> tRNA containing 6-isopentenyladenosine. Dimethylallyl diphosphate + tRNA adenine <=> Diphosphate + tRNA containing 6-isopentenyladenosine (R01122, EC 2.5.1.75). Catalysed by tRNA dimethylallyltransferase: miaA (cauri_1488).
- Dimethylallyl diphosphate <=> 1-Hydroxy-2-methyl-2-butenyl 4-diphosphate. Dimethylallyl diphosphate + 2 Oxidized ferredoxin + H2O <=> 1-Hydroxy-2-methyl-2-butenyl 4-diphosphate + 2 Reduced ferredoxin + 2 H+ (R08210, EC 1.17.7.4). Catalysed by 4-hydroxy-3-methylbut-2-en-1-yl diphosphate reductase: lytB.
- 2,3-Dihydroxybenzoate <=> Enterochelin. 6 ATP + 3 2,3-Dihydroxybenzoate + 3 L-Serine <=> Enterochelin + 6 AMP + 6 Diphosphate (R07644, EC 6.3.2.14). Catalysed by enterobactin synthetase component D / holo-[acyl-carrier protein] synthase: pptA (cauri_1525).
- (S)-2-Acetolactate <=> (R)-Acetoin. (S)-2-Acetolactate <=> (R)-Acetoin + CO2 (R02948, EC 4.1.1.5). Catalysed by acetolactate decarboxylase: alsD (cauri_0574).
- L-Valine <=> 3-Methyl-2-oxobutanoic acid. L-Valine + Pyruvate <=> 3-Methyl-2-oxobutanoic acid + L-Alanine (R01215, EC 2.6.1.66). Catalysed by alanine-synthesizing transaminase: alaT (cauri_2342).
- 2-Oxoglutarate <=> Succinyl-CoA. 2-Oxoglutarate + CoA + NAD+ <=> Succinyl-CoA + CO2 + NADH + H+ (R08549, EC 1.2.1.105). Catalysed by dihydrolipoyl dehydrogenase: lpd; multifunctional 2-oxoglutarate metabolism enzyme: sucA (cauri_1009).
- L-Glutamate <=> L-Glutamyl 5-phosphate. ATP + L-Glutamate <=> ADP + L-Glutamyl 5-phosphate (R00239, EC 2.7.2.11). Catalysed by glutamate 5-kinase: proB (cauri_1863).
- L-Glutamate <=> N-Acetyl-L-glutamate. Acetyl-CoA + L-Glutamate <=> CoA + N-Acetyl-L-glutamate (R00259, EC 2.3.1.1). Catalysed by glutamate N-acetyltransferase / amino-acid N-acetyltransferase: argJ (cauri_1351); N-acetylglutamate synthase: cauri_2277.
- N-Acetyl-L-glutamate <=> N-Acetyl-L-glutamate 5-phosphate. ATP + N-Acetyl-L-glutamate <=> ADP + N-Acetyl-L-glutamate 5-phosphate (R02649, EC 2.7.2.8). Catalysed by acetylglutamate kinase: argB (cauri_1350).
- Uroporphyrinogen I <=> Coproporphyrinogen I. Uroporphyrinogen I <=> Coproporphyrinogen I + 4 CO2 (R04972, EC 4.1.1.37). Catalysed by uroporphyrinogen decarboxylase: hemE.
- Coproporphyrinogen III <=> Coproporphyrin III. Coproporphyrinogen III + 3 Oxygen <=> Coproporphyrin III + 3 Hydrogen peroxide (R04178, EC 1.3.3.15). Catalysed by protoporphyrinogen/coproporphyrinogen III oxidase: hemG.
- Heme <=> Heme O. Heme + H2O + trans,trans-Farnesyl diphosphate <=> Heme O + Diphosphate (R07411, EC 2.5.1.141). Catalysed by heme o synthase: ctaB (cauri_1209).
- Heme O <=> Heme A. Heme O + H2O + 2 Acceptor <=> Heme A + 2 Reduced acceptor (R07412, EC 1.17.99.9). Catalysed by heme a synthase: ctaA (cauri_1211).
- Heme <=> Biliverdin. Heme + 6 Reduced ferredoxin + 3 Oxygen + 6 H+ <=> Biliverdin + Fe2+ + CO + 6 Oxidized ferredoxin + 3 H2O (R11579, EC 1.14.15.20). Catalysed by heme oxygenase (biliverdin-producing, ferredoxin): hmuO (cauri_1721).
- 3-Phospho-D-glycerate <=> 3-Phospho-D-glyceroyl phosphate. ATP + 3-Phospho-D-glycerate <=> ADP + 3-Phospho-D-glyceroyl phosphate (R01512, EC 2.7.2.3). Catalysed by phosphoglycerate kinase: pgk (cauri_1201).
- 3-Phospho-D-glycerate <=> 3-Phosphonooxypyruvate. 3-Phospho-D-glycerate + NAD+ <=> 3-Phosphonooxypyruvate + NADH + H+ (R01513, EC 1.1.1.95). Catalysed by D-3-phosphoglycerate dehydrogenase / 2-oxoglutarate reductase: serA (cauri_1135).
- L-Serine <=> Pyruvate. L-Serine <=> Pyruvate + Ammonia (R00220, EC 4.3.1.17, 4.3.1.19). Catalysed by L-serine dehydratase: sdaA (cauri_1402); threonine dehydratase: ilvA (cauri_1638).
- L-Serine <=> O-Phospho-L-serine. O-Phospho-L-serine + H2O <=> L-Serine + Orthophosphate (R00582, EC 3.1.3.3). Catalysed by phosphoserine phosphatase: serB (cauri_2107).
- O-Phospho-L-serine <=> 3-Phosphonooxypyruvate. O-Phospho-L-serine + 2-Oxoglutarate <=> 3-Phosphonooxypyruvate + L-Glutamate (R04173, EC 2.6.1.52). Catalysed by phosphoserine aminotransferase: serC (cauri_0766).
- L-Cystathionine <=> L-Homocysteine. L-Cystathionine + H2O <=> L-Homocysteine + Ammonia + Pyruvate (R01286, EC 4.4.1.13). Catalysed by cysteine-S-conjugate beta-lyase: metC (cauri_1822).
- 2-(2'-Methylthio)ethylmalic acid <=> 3-(2'-Methylthio)ethylmalic acid (R08620, EC 4.2.1.170). Catalysed by 3-isopropylmalate/(R)-2-methylmalate dehydratase large subunit: leuC.
- 2-Oxo-5-methylthiopentanoic acid <=> Homomethionine. 2-Oxo-5-methylthiopentanoic acid + L-Amino acid <=> Homomethionine + 2-Oxo acid (R08622, EC 2.6.1.-). Catalysed by branched-chain amino acid aminotransferase: ilvE.
- L-Homocysteine <=> L-Methionine. 5-Methyltetrahydropteroyltri-L-glutamate + L-Homocysteine <=> Tetrahydropteroyltri-L-glutamate + L-Methionine (R04405, EC 2.1.1.14). Catalysed by 5-methyltetrahydropteroyltriglutamate--homocysteine methyltransferase: metE (cauri_0020), yhcE (cauri_1643).
- L-Homocysteine <=> L-Methionine. S-Methyl-L-methionine + L-Homocysteine <=> 2 L-Methionine (R11063, EC 2.1.1.10). Catalysed by homocysteine S-methyltransferase: mmuM (cauri_0617).
- D-Glycerate <=> 2-Phospho-D-glycerate. D-Glycerate + ATP <=> 2-Phospho-D-glycerate + ADP (R08572, EC 2.7.1.165). Catalysed by glycerate 2-kinase: glrK (cauri_1608).
- 2-Phospho-D-glycerate <=> Phosphoenolpyruvate. 2-Phospho-D-glycerate <=> Phosphoenolpyruvate + H2O (R00658, EC 4.2.1.11). Catalysed by enolase 1/2/3: eno (cauri_0914).
- 2-Phospho-D-glycerate <=> 3-Phospho-D-glycerate (R01518, EC 5.4.2.11). Catalysed by 2,3-bisphosphoglycerate-dependent phosphoglycerate mutase: gpmA (cauri_0285).
- Ammonia <=> L-Glutamine. L-Glutamine + H2O <=> L-Glutamate + Ammonia (R00256, EC 3.5.1.2, 6.3.5.5). Catalysed by glutaminase: glsK (cauri_1708); carbamoyl-phosphate synthase large subunit: carB; carbamoyl-phosphate synthase small subunit: carA; phosphoribosylformylglycinamidine synthase subunit PurQ / glutaminase: purQ (cauri_2179).
- L-Proline <=> (S)-1-Pyrroline-5-carboxylate. L-Proline + NAD+ <=> (S)-1-Pyrroline-5-carboxylate + NADH + H+ (R01248, EC 1.5.1.2). Catalysed by pyrroline-5-carboxylate reductase: proC (cauri_0291).
- L-Proline <=> (S)-1-Pyrroline-5-carboxylate. L-Proline + NADP+ <=> (S)-1-Pyrroline-5-carboxylate + NADPH + H+ (R01251, EC 1.5.1.2). Catalysed by pyrroline-5-carboxylate reductase: proC.
- L-Proline <=> (S)-1-Pyrroline-5-carboxylate. L-Proline + Quinone <=> (S)-1-Pyrroline-5-carboxylate + Hydroquinone (R01253, EC 1.5.5.2). Catalysed by RHH-type transcriptional regulator, proline utilization regulon repressor / proline dehydrogenase / delta 1-pyrroline-5-carboxylate dehydrogenase: putA (cauri_2326).
- ATP + Glycerol <=> ADP + sn-Glycerol 3-phosphate (R00847, EC 2.7.1.30). Catalysed by glycerol kinase: glpK (cauri_2388).
- Links sn-Glycerol 3-phosphate and Glycerol. sn-Glycerol 3-phosphate + H2O <=> Glycerol + Orthophosphate (R00841, EC 3.1.3.21). Catalysed by glycerol-1-phosphatase: cauri_1334.
- Phosphatidate <=> CDP-diacylglycerol. CTP + Phosphatidate <=> Diphosphate + CDP-diacylglycerol (R01799, EC 2.7.7.41). Catalysed by phosphatidate cytidylyltransferase: cdsA (cauri_1558).
- Phosphatidate <=> 1-Acyl-sn-glycerol 3-phosphate. Phosphatidate + CoA <=> 1-Acyl-sn-glycerol 3-phosphate + Acyl-CoA (R02241, EC 2.3.1.51). Catalysed by 1-acyl-sn-glycerol-3-phosphate acyltransferase: plsC (cauri_1691).
- Links Triacylglycerol and 1,2-Diacyl-sn-glycerol. Triacylglycerol + CoA <=> 1,2-Diacyl-sn-glycerol + Acyl-CoA (R02251, EC 2.3.1.20). Catalysed by diacylglycerol O-acyltransferase / trehalose O-mycolyltransferase / mycolyltransferase Ag85: cmt (cauri_0252), cauri_0621, cauri_1839, cauri_2172, cmtB (cauri_2373).
- Links 1,2-Diacyl-sn-glycerol and Sulfoquinovosyldiacylglycerol. UDP-6-sulfoquinovose + 1,2-Diacyl-sn-glycerol <=> Sulfoquinovosyldiacylglycerol + UDP (R06867). Catalysed by sulfoquinovosyltransferase: sqdX (cauri_0861).
- ADP <=> ATP. ATP + NDP <=> ADP + Nucleoside triphosphate (R00331, EC 2.7.4.6). Catalysed by nucleoside-diphosphate kinase: ndk (cauri_1871).
- L-Glutamate 5-semialdehyde <=> L-Glutamyl 5-phosphate. L-Glutamate 5-semialdehyde + Orthophosphate + NADP+ <=> L-Glutamyl 5-phosphate + NADPH + H+ (R03313, EC 1.2.1.41). Catalysed by glutamate-5-semialdehyde dehydrogenase: proA (cauri_1859).
- N-Acetyl-L-glutamate 5-semialdehyde <=> N-Acetyl-L-glutamate 5-phosphate. N-Acetyl-L-glutamate 5-semialdehyde + Orthophosphate + NADP+ <=> N-Acetyl-L-glutamate 5-phosphate + NADPH + H+ (R03443, EC 1.2.1.38). Catalysed by N-acetyl-gamma-glutamyl-phosphate reductase: argC (cauri_1352).
- L-Ornithine <=> L-Proline. L-Ornithine <=> L-Proline + Ammonia (R00671, EC 4.3.1.12). Catalysed by ornithine cyclodeaminase: arcB (cauri_1343).
- sn-Glycerol 3-phosphate <=> Glycerone phosphate. sn-Glycerol 3-phosphate + NAD+ <=> Glycerone phosphate + NADH + H+ (R00842, EC 1.1.1.94). Catalysed by glycerol-3-phosphate dehydrogenase (NAD(P)+): gpsA (cauri_1159).
- sn-Glycerol 3-phosphate <=> Glycerone phosphate. sn-Glycerol 3-phosphate + NADP+ <=> Glycerone phosphate + NADPH + H+ (R00844, EC 1.1.1.94). Catalysed by glycerol-3-phosphate dehydrogenase (NAD(P)+): gpsA.
- sn-Glycerol 3-phosphate <=> Glycerone phosphate. sn-Glycerol 3-phosphate + FAD <=> Glycerone phosphate + FADH2 (R00848, EC 1.1.5.3). Catalysed by glycerol-3-phosphate dehydrogenase: glpD (cauri_2390).
- D-Ribulose 5-phosphate <=> D-Xylulose 5-phosphate (R01529, EC 5.1.3.1). Catalysed by ribulose-phosphate 3-epimerase: rpe (cauri_1190).
- 2-Polyprenyl-6-methoxy-1,4-benzoquinone <=> 2-Polyprenyl-3-methyl-6-methoxy-1,4-benzoquinone. 2-Polyprenyl-6-methoxy-1,4-benzoquinone + S-Adenosyl-L-methionine <=> 2-Polyprenyl-3-methyl-6-methoxy-1,4-benzoquinone + S-Adenosyl-L-homocysteine (R08774). Catalysed by demethylmenaquinone methyltransferase / 2-methoxy-6-polyprenyl-1,4-benzoquinol methylase: ubiE.
- D-Fructose 6-phosphate <=> D-Fructose 1,6-bisphosphate. ATP + D-Fructose 6-phosphate <=> ADP + D-Fructose 1,6-bisphosphate (R00756, EC 2.7.1.11). Catalysed by ATP-dependent phosphofructokinase / diphosphate-dependent phosphofructokinase: pfkA (cauri_1116).
- D-Fructose 1,6-bisphosphate <=> Glycerone phosphate + D-Glyceraldehyde 3-phosphate (R01068, EC 4.1.2.13). Catalysed by fructose-bisphosphate aldolase, class II: fda (cauri_2304).
- D-Glyceraldehyde 3-phosphate <=> Glycerone phosphate (R01015, EC 5.3.1.1). Catalysed by triosephosphate isomerase (TIM): tpi (cauri_1202).
- D-Glyceraldehyde 3-phosphate <=> 3-Phospho-D-glyceroyl phosphate. D-Glyceraldehyde 3-phosphate + Orthophosphate + NAD+ <=> 3-Phospho-D-glyceroyl phosphate + NADH + H+ (R01061, EC 1.2.1.12). Catalysed by glyceraldehyde 3-phosphate dehydrogenase (phosphorylating): gapB (cauri_0887), gapA (cauri_1200).
- D-Glyceraldehyde 3-phosphate + D-Fructose 6-phosphate <=> D-Erythrose 4-phosphate + D-Xylulose 5-phosphate. D-Fructose 6-phosphate + D-Glyceraldehyde 3-phosphate <=> D-Erythrose 4-phosphate + D-Xylulose 5-phosphate (R01067, EC 2.2.1.1). Catalysed by transketolase: tkt (cauri_1208).
- D-Glyceraldehyde 3-phosphate + Sedoheptulose 7-phosphate <=> D-Xylulose 5-phosphate + D-Ribose 5-phosphate. Sedoheptulose 7-phosphate + D-Glyceraldehyde 3-phosphate <=> D-Ribose 5-phosphate + D-Xylulose 5-phosphate (R01641, EC 2.2.1.1). Catalysed by transketolase: tkt.
- D-Ribose 5-phosphate <=> 5-Phospho-alpha-D-ribose 1-diphosphate. ATP + D-Ribose 5-phosphate <=> AMP + 5-Phospho-alpha-D-ribose 1-diphosphate (R01049, EC 2.7.6.1). Catalysed by ribose-phosphate pyrophosphokinase: prsA (cauri_0893).
- D-Ribose 5-phosphate <=> D-Ribulose 5-phosphate (R01056, EC 5.3.1.6). Catalysed by ribose 5-phosphate isomerase B: rpi (cauri_2030).
- D-Glyceraldehyde 3-phosphate + Sedoheptulose 7-phosphate <=> D-Erythrose 4-phosphate + D-Fructose 6-phosphate. Sedoheptulose 7-phosphate + D-Glyceraldehyde 3-phosphate <=> D-Erythrose 4-phosphate + D-Fructose 6-phosphate (R08575, EC 2.2.1.2). Catalysed by transaldolase: tal (cauri_1207).
- D-Fructose 6-phosphate <=> D-Fructose 1,6-bisphosphate. D-Fructose 1,6-bisphosphate + H2O <=> D-Fructose 6-phosphate + Orthophosphate (R00762, EC 3.1.3.11). Catalysed by fructose-1,6-bisphosphatase II: pfkB (cauri_0938).
- D-Fructose 6-phosphate <=> D-Fructose 1,6-bisphosphate. Diphosphate + D-Fructose 6-phosphate <=> Orthophosphate + D-Fructose 1,6-bisphosphate (R00764, EC 2.7.1.90). Catalysed by ATP-dependent phosphofructokinase / diphosphate-dependent phosphofructokinase: pfkA.
- 2-Oxoadipate <=> Glutaryl-CoA. 2-Oxoadipate + CoA + NAD+ <=> Glutaryl-CoA + CO2 + NADH + H+ (R01933, EC 1.2.1.-). Catalysed by dihydrolipoyl dehydrogenase: lpd.
- Glutaryl-CoA <=> Crotonoyl-CoA. Glutaryl-CoA + Electron-transferring flavoprotein <=> Crotonoyl-CoA + Reduced electron-transferring flavoprotein + CO2 (R02488, EC 1.3.8.6). Catalysed by glutaryl-CoA dehydrogenase: cauri_0583, fadE1 (cauri_0633), fadE2 (cauri_0874).
- Indole <=> L-Tryptophan. L-Serine + Indole <=> L-Tryptophan + H2O (R00674, EC 4.2.1.20). Catalysed by tryptophan synthase alpha chain: trpA; tryptophan synthase beta chain: trpB.
- L-Arginine <=> L-Citrulline. L-Arginine + H2O <=> L-Citrulline + Ammonia (R00552, EC 3.5.3.6). Catalysed by arginine deiminase: arcA (cauri_0604).
- Propanoyl-CoA <=> (S)-Methylmalonyl-CoA. ATP + Propanoyl-CoA + HCO3- <=> ADP + Orthophosphate + (S)-Methylmalonyl-CoA (R01859, EC 6.4.1.3). Catalysed by acetyl-CoA/propionyl-CoA/long-chain acyl-CoA carboxylase, biotin carboxylase, biotin carboxyl carrier protein: accBC1, accBC2; propionyl-CoA/long-chain acyl-CoA carboxylase carboxyl transferase subunit: dts1 (cauri_0562), dts2 (cauri_0563); acyl-CoA carboxylase epsilon subunit: cauri_0561.
- Prephenate <=> 3-(4-Hydroxyphenyl)pyruvate. Prephenate + NAD+ <=> 3-(4-Hydroxyphenyl)pyruvate + CO2 + NADH + H+ (R01728, EC 1.3.1.12). Catalysed by prephenate dehydrogenase: tyrA (cauri_0153).
- Isocitrate <=> Oxalosuccinate. Isocitrate + NADP+ <=> Oxalosuccinate + NADPH + H+ (R01899, EC 1.1.1.42). Catalysed by isocitrate dehydrogenase: icd (cauri_0526).
- Oxalosuccinate <=> 2-Oxoglutarate. Oxalosuccinate <=> 2-Oxoglutarate + CO2 (R00268, EC 1.1.1.42). Catalysed by isocitrate dehydrogenase: icd.
- (S)-Malate <=> Oxaloacetate. (S)-Malate + Quinone <=> Oxaloacetate + Hydroquinone (R00361, EC 1.1.5.4). Catalysed by malate dehydrogenase (quinone): mqo (cauri_1541).
- (S)-Malate <=> Fumarate. (S)-Malate <=> Fumarate + H2O (R01082, EC 4.2.1.2). Catalysed by fumarate hydratase, class II: fum (cauri_0937).
- D-Glucose 1-phosphate <=> alpha-D-Glucose 6-phosphate (R00959, EC 5.4.2.2). Catalysed by phosphoglucomutase: pgm (cauri_2123).
- alpha-D-Glucose 6-phosphate <=> beta-D-Glucose 6-phosphate (R02739, EC 5.3.1.9). Catalysed by glucose-6-phosphate isomerase: pgi (cauri_0799).
- beta-D-Glucose 6-phosphate <=> D-Glucono-1,5-lactone 6-phosphate. beta-D-Glucose 6-phosphate + NADP+ <=> D-Glucono-1,5-lactone 6-phosphate + NADPH + H+ (R02736, EC 1.1.1.363, 1.1.1.49). Catalysed by glucose-6-phosphate 1-dehydrogenase: zwf (cauri_1206).
- D-Glucono-1,5-lactone 6-phosphate <=> 6-Phospho-D-gluconate. D-Glucono-1,5-lactone 6-phosphate + H2O <=> 6-Phospho-D-gluconate (R02035, EC 3.1.1.31). Catalysed by 6-phosphogluconolactonase: pgl (cauri_1204).
- 6-Phospho-D-gluconate <=> D-Ribulose 5-phosphate. 6-Phospho-D-gluconate + NADP+ <=> D-Ribulose 5-phosphate + CO2 + NADPH + H+ (R01528, EC 1.1.1.44). Catalysed by 6-phosphogluconate dehydrogenase: gnd (cauri_1296).
- 6-Phospho-D-gluconate <=> D-Ribulose 5-phosphate. 6-Phospho-D-gluconate + NAD+ <=> D-Ribulose 5-phosphate + CO2 + NADH + H+ (R10221, EC 1.1.1.343). Catalysed by 6-phosphogluconate dehydrogenase: gnd.
- beta-D-Glucose 6-phosphate <=> D-Glucono-1,5-lactone 6-phosphate. beta-D-Glucose 6-phosphate + NAD+ <=> D-Glucono-1,5-lactone 6-phosphate + NADH + H+ (R10907, EC 1.1.1.363). Catalysed by glucose-6-phosphate 1-dehydrogenase: zwf.
- alpha-D-Glucose 6-phosphate <=> beta-D-Fructose 6-phosphate (R02740, EC 5.3.1.9). Catalysed by glucose-6-phosphate isomerase: pgi.
- alpha-D-Glucose 6-phosphate <=> D-Fructose 6-phosphate (R13199, EC 5.3.1.9). Catalysed by glucose-6-phosphate isomerase: pgi.
- D-Glucose 1-phosphate <=> D-Glucose 6-phosphate (R08639, EC 5.4.2.2). Catalysed by phosphoglucomutase: pgm.
- D-Glucose 6-phosphate <=> D-Glucose. ATP + D-Glucose <=> ADP + D-Glucose 6-phosphate (R00299, EC 2.7.1.2). Catalysed by glucokinase: glk (cauri_1692).
- D-Gluconic acid <=> 6-Phospho-D-gluconate. ATP + D-Gluconic acid <=> ADP + 6-Phospho-D-gluconate (R01737, EC 2.7.1.12). Catalysed by gluconokinase: gntK (cauri_0619).
- D-Glucose 6-phosphate <=> D-Fructose 6-phosphate (R00771, EC 5.3.1.9). Catalysed by glucose-6-phosphate isomerase: pgi.
- 1D-myo-Inositol 3-phosphate <=> myo-Inositol. 1D-myo-Inositol 3-phosphate + H2O <=> myo-Inositol + Orthophosphate (R01187, EC 3.1.3.25). Catalysed by myo-inositol-1(or 4)-monophosphatase: impA (cauri_1618).
- Starch <=> D-Glucose 1-phosphate. Starch + Orthophosphate <=> Amylose + D-Glucose 1-phosphate (R02111, EC 2.4.1.1). Catalysed by glycogen phosphorylase: glgP (cauri_1611); 4-alpha-glucanotransferase: malQ (cauri_1817).
- Starch <=> Maltose + Dextrin. Starch <=> Dextrin + Maltose (R02112, EC 3.2.1.1). Catalysed by maltose alpha-D-glucosyltransferase / alpha-amylase: treS (cauri_0565).
- Maltodextrin <=> Maltose. Maltodextrin + H2O <=> Maltose (R11262, EC 3.2.1.1). Catalysed by maltose alpha-D-glucosyltransferase / alpha-amylase: treS.
- L-Homoserine <=> O-Succinyl-L-homoserine. Succinyl-CoA + L-Homoserine <=> CoA + O-Succinyl-L-homoserine (R01777, EC 2.3.1.46). Catalysed by homoserine O-acetyltransferase/O-succinyltransferase: metX (cauri_0512).
- O-Succinyl-L-homoserine <=> Succinate + L-Cystathionine. O-Succinyl-L-homoserine + L-Cysteine <=> L-Cystathionine + Succinate (R03260, EC 2.5.1.48). Catalysed by cystathionine gamma-synthase: metB (cauri_2045).
- Succinate <=> Succinyl-CoA. ATP + Succinate + CoA <=> ADP + Orthophosphate + Succinyl-CoA (R00405, EC 6.2.1.5). Catalysed by succinyl-CoA synthetase alpha subunit: sucD (cauri_2062); succinyl-CoA synthetase beta subunit: sucC (cauri_2063).
- Succinate <=> Fumarate. Quinone + Succinate <=> Hydroquinone + Fumarate (R02164, EC 1.3.5.1). Catalysed by succinate dehydrogenase flavoprotein subunit: sdhA (cauri_0258); succinate dehydrogenase iron-sulfur subunit: sdhB (cauri_0259); succinate dehydrogenase cytochrome b subunit: sdhC (cauri_0257).
- Succinate <=> Succinyl-CoA. Succinyl-CoA + Acetate <=> Acetyl-CoA + Succinate (R10343, EC 2.8.3.18). Catalysed by succinyl-CoA:acetate CoA-transferase: cat1 (cauri_2148).
- L-Threonine <=> Glycine. L-Threonine <=> Glycine + Acetaldehyde (R00751, EC 4.1.2.48). Catalysed by threonine aldolase: cauri_0487.
- L-Threonine <=> 2-Oxobutanoate. L-Threonine <=> 2-Oxobutanoate + Ammonia (R00996, EC 4.3.1.19). Catalysed by threonine dehydratase: ilvA.
- Fe-coproporphyrin III <=> Coproporphyrin III. Fe-coproporphyrin III + 2 H+ <=> Coproporphyrin III + Fe2+ (R11329, EC 4.99.1.9). Catalysed by protoporphyrin/coproporphyrin ferrochelatase: hemH.
- Aminofructose 6-phosphate <=> Iminoerythrose 4-phosphate. Aminofructose 6-phosphate + D-Ribose 5-phosphate <=> Iminoerythrose 4-phosphate + Sedoheptulose 7-phosphate (R06590, EC 2.2.1.1). Catalysed by transketolase: tkt.
- AMP <=> ADP. ATP + AMP <=> 2 ADP (R00127, EC 2.7.4.3). Catalysed by adenylate kinase: adk (cauri_0438).
- IMP <=> 1-(5'-Phosphoribosyl)-5-formamido-4-imidazolecarboxamide. IMP + H2O <=> 1-(5'-Phosphoribosyl)-5-formamido-4-imidazolecarboxamide (R01127, EC 3.5.4.10). Catalysed by phosphoribosylaminoimidazolecarboxamide formyltransferase / IMP cyclohydrolase: purH (cauri_0810).
- IMP <=> Xanthosine 5'-phosphate. IMP + NAD+ + H2O <=> Xanthosine 5'-phosphate + NADH + H+ (R01130, EC 1.1.1.205). Catalysed by IMP dehydrogenase: guaB1 (cauri_0481), guaB2 (cauri_0482).
- Xanthosine 5'-phosphate <=> Xanthine. Xanthosine 5'-phosphate + Diphosphate <=> Xanthine + 5-Phospho-alpha-D-ribose 1-diphosphate (R02142, EC 2.4.2.8). Catalysed by hypoxanthine phosphoribosyltransferase: hpt (cauri_2245).
- Xanthosine 5'-phosphate <=> Xanthosine. Xanthosine 5'-phosphate + H2O <=> Xanthosine + Orthophosphate (R02719, EC 3.1.3.5). Catalysed by 5'-nucleotidase: cauri_1410; 5'-nucleotidase: nagD (cauri_1753).
- L-Asparagine <=> L-Aspartate. L-Asparagine + H2O <=> L-Aspartate + Ammonia (R00485, EC 3.5.1.1). Catalysed by L-asparaginase: ansA (cauri_1652).
- Sulfate <=> Adenylyl sulfate. ATP + Sulfate <=> Diphosphate + Adenylyl sulfate (R00529, EC 2.7.7.4). Catalysed by sulfate adenylyltransferase subunit 1: cysN (cauri_2333); sulfate adenylyltransferase subunit 2: cysD (cauri_2334).
- L-Asparagine <=> L-Aspartate. ATP + L-Aspartate + L-Glutamine + H2O <=> AMP + Diphosphate + L-Asparagine + L-Glutamate (R00578, EC 6.3.5.4). Catalysed by asparagine synthase (glutamine-hydrolysing): ltsA (cauri_1702).
- (S)-Lactate <=> Pyruvate. (S)-Lactate + NAD+ <=> Pyruvate + NADH + H+ (R00703, EC 1.1.1.27). Catalysed by L-lactate dehydrogenase: ldh (cauri_2403).
- Ethanol <=> Acetaldehyde. Ethanol + NADP+ <=> Acetaldehyde + NADPH + H+ (R00746, EC 1.1.1.2). Catalysed by alcohol dehydrogenase (NADP+): adhA (cauri_1119).
- 5-Phosphoribosylamine <=> 5-Phospho-alpha-D-ribose 1-diphosphate. 5-Phosphoribosylamine + Diphosphate + L-Glutamate <=> L-Glutamine + 5-Phospho-alpha-D-ribose 1-diphosphate + H2O (R01072, EC 2.4.2.14). Catalysed by amidophosphoribosyltransferase: purF (cauri_2163).
- L-Leucine <=> 4-Methyl-2-oxopentanoate. L-Leucine + 2-Oxoglutarate <=> 4-Methyl-2-oxopentanoate + L-Glutamate (R01090, EC 2.6.1.42). Catalysed by branched-chain amino acid aminotransferase: ilvE.
- Butanoyl-CoA <=> Crotonoyl-CoA. Butanoyl-CoA + FAD <=> FADH2 + Crotonoyl-CoA (R01175, EC 1.3.3.6). Catalysed by acyl-CoA oxidase: acx.
- beta-D-Glucose <=> beta-D-Glucose 6-phosphate. ATP + beta-D-Glucose <=> ADP + beta-D-Glucose 6-phosphate (R01600, EC 2.7.1.2). Catalysed by glucokinase: glk.
- beta-D-Glucose <=> beta-D-Glucose 6-phosphate. Polyphosphate + beta-D-Glucose <=> Polyphosphate + beta-D-Glucose 6-phosphate (R02187, EC 2.7.1.63). Catalysed by polyphosphate glucokinase: ppgK (cauri_1451).
- Apo-[acyl-carrier protein] <=> Acyl-carrier protein. CoA + Apo-[acyl-carrier protein] <=> Adenosine 3',5'-bisphosphate + Acyl-carrier protein (R01625, EC 2.7.8.7). Catalysed by holo-[acyl-carrier protein] synthase: acpS (cauri_2075); enterobactin synthetase component D / holo-[acyl-carrier protein] synthase: pptA.
- alpha-D-Glucose <=> alpha-D-Glucose 6-phosphate. ATP + alpha-D-Glucose <=> ADP + alpha-D-Glucose 6-phosphate (R01786, EC 2.7.1.2). Catalysed by glucokinase: glk.
- alpha-D-Glucose <=> alpha-D-Glucose 6-phosphate. Polyphosphate + alpha-D-Glucose <=> Polyphosphate + alpha-D-Glucose 6-phosphate (R02189, EC 2.7.1.63). Catalysed by polyphosphate glucokinase: ppgK.
- N-Acetylornithine <=> N-Acetyl-L-glutamate 5-semialdehyde. N-Acetylornithine + 2-Oxoglutarate <=> N-Acetyl-L-glutamate 5-semialdehyde + L-Glutamate (R02283, EC 2.6.1.11). Catalysed by acetylornithine/N-succinyldiaminopimelate aminotransferase: argD (cauri_1349).
- (S)-3-Hydroxybutanoyl-CoA <=> Crotonoyl-CoA. (S)-3-Hydroxybutanoyl-CoA <=> Crotonoyl-CoA + H2O (R03026, EC 4.2.1.17). Catalysed by enoyl-CoA hydratase: echA1 (cauri_0870).
- 5-Phosphoribosylamine <=> 5'-Phosphoribosylglycinamide. ATP + 5-Phosphoribosylamine + Glycine <=> ADP + Orthophosphate + 5'-Phosphoribosylglycinamide (R04144, EC 6.3.4.13). Catalysed by phosphoribosylamine---glycine ligase: purD (cauri_2188).
- 5'-Phosphoribosylglycinamide <=> 5'-Phosphoribosyl-N-formylglycinamide. 10-Formyltetrahydrofolate + 5'-Phosphoribosylglycinamide <=> Tetrahydrofolate + 5'-Phosphoribosyl-N-formylglycinamide (R04325, EC 2.1.2.2). Catalysed by phosphoribosylglycinamide formyltransferase 1: purN (cauri_0809).
- 5'-Phosphoribosyl-N-formylglycinamide <=> 2-(Formamido)-N1-(5'-phosphoribosyl)acetamidine. ATP + 5'-Phosphoribosyl-N-formylglycinamide + L-Glutamine + H2O <=> ADP + Orthophosphate + 2-(Formamido)-N1-(5'-phosphoribosyl)acetamidine + L-Glutamate (R04463, EC 6.3.5.3). Catalysed by phosphoribosylformylglycinamidine synthase subunit PurS: purS (cauri_2180); phosphoribosylformylglycinamidine synthase subunit PurQ / glutaminase: purQ; phosphoribosylformylglycinamidine synthase subunit PurL: purLN (cauri_2178).
- 2-(Formamido)-N1-(5'-phosphoribosyl)acetamidine <=> Aminoimidazole ribotide. ATP + 2-(Formamido)-N1-(5'-phosphoribosyl)acetamidine <=> ADP + Orthophosphate + Aminoimidazole ribotide (R04208, EC 6.3.3.1). Catalysed by phosphoribosylformylglycinamidine cyclo-ligase: purM (cauri_2162).
- Aminoimidazole ribotide <=> 5-Carboxyamino-1-(5-phospho-D-ribosyl)imidazole. ATP + Aminoimidazole ribotide + HCO3- <=> ADP + Orthophosphate + 5-Carboxyamino-1-(5-phospho-D-ribosyl)imidazole (R07404, EC 6.3.4.18). Catalysed by 5-(carboxyamino)imidazole ribonucleotide synthase: purK (cauri_0575).
- 5-Carboxyamino-1-(5-phospho-D-ribosyl)imidazole <=> 1-(5-Phospho-D-ribosyl)-5-amino-4-imidazolecarboxylate (R07405, EC 5.4.99.18). Catalysed by 5-(carboxyamino)imidazole ribonucleotide mutase: purE (cauri_0576).
- 1-(5-Phospho-D-ribosyl)-5-amino-4-imidazolecarboxylate <=> 1-(5'-Phosphoribosyl)-5-amino-4-(N-succinocarboxamide)-imidazole. ATP + 1-(5-Phospho-D-ribosyl)-5-amino-4-imidazolecarboxylate + L-Aspartate <=> ADP + Orthophosphate + 1-(5'-Phosphoribosyl)-5-amino-4-(N-succinocarboxamide)-imidazole (R04591, EC 6.3.2.6). Catalysed by phosphoribosylaminoimidazole-succinocarboxamide synthase: purC (cauri_2185).
- 1-(5'-Phosphoribosyl)-5-amino-4-(N-succinocarboxamide)-imidazole <=> 1-(5'-Phosphoribosyl)-5-amino-4-imidazolecarboxamide. 1-(5'-Phosphoribosyl)-5-amino-4-(N-succinocarboxamide)-imidazole <=> Fumarate + 1-(5'-Phosphoribosyl)-5-amino-4-imidazolecarboxamide (R04559, EC 4.3.2.2). Catalysed by adenylosuccinate lyase: purB (cauri_2187).
- 1-(5'-Phosphoribosyl)-5-amino-4-imidazolecarboxamide <=> 1-(5'-Phosphoribosyl)-5-formamido-4-imidazolecarboxamide. 10-Formyltetrahydrofolate + 1-(5'-Phosphoribosyl)-5-amino-4-imidazolecarboxamide <=> Tetrahydrofolate + 1-(5'-Phosphoribosyl)-5-formamido-4-imidazolecarboxamide (R04560, EC 2.1.2.3). Catalysed by phosphoribosylaminoimidazolecarboxamide formyltransferase / IMP cyclohydrolase: purH.
- 5'-Phosphoribosylglycinamide <=> 5'-Phosphoribosyl-N-formylglycinamide. Formate + ATP + 5'-Phosphoribosylglycinamide <=> ADP + Orthophosphate + 5'-Phosphoribosyl-N-formylglycinamide (R06974, EC 6.3.1.21). Catalysed by phosphoribosylglycinamide formyltransferase 2: purT (cauri_2294).
- (2S,3S)-3-Hydroxy-2-methylbutanoyl-CoA <=> 2-Methylbut-2-enoyl-CoA. (2S,3S)-3-Hydroxy-2-methylbutanoyl-CoA <=> 2-Methylbut-2-enoyl-CoA + H2O (R04204, EC 4.2.1.17). Catalysed by enoyl-CoA hydratase: echA1.
- 2-Octaprenyl-6-methoxy-1,4-benzoquinone <=> 2-Octaprenyl-3-methyl-6-methoxy-1,4-benzoquinone. 2-Octaprenyl-6-methoxy-1,4-benzoquinone + S-Adenosyl-L-methionine <=> 2-Octaprenyl-3-methyl-6-methoxy-1,4-benzoquinone + S-Adenosyl-L-homocysteine (R04990). Catalysed by demethylmenaquinone methyltransferase / 2-methoxy-6-polyprenyl-1,4-benzoquinol methylase: ubiE.
- Very-long-chain acyl-CoA <=> Very-long-chain alpha-carboxyacyl-CoA. ATP + Very-long-chain acyl-CoA + HCO3- <=> ADP + Orthophosphate + Very-long-chain alpha-carboxyacyl-CoA (R13256, EC 6.4.1.-). Catalysed by acetyl-CoA/propionyl-CoA/long-chain acyl-CoA carboxylase, biotin carboxylase, biotin carboxyl carrier protein: accBC1, accBC2; long-chain acyl-CoA carboxylase carboxyl transferase subunit: accD (cauri_2367); propionyl-CoA/long-chain acyl-CoA carboxylase carboxyl transferase subunit: dts1, dts2; acyl-CoA carboxylase epsilon subunit: cauri_0561.
- Meromycolic acid <=> Meromycoloyl-[acp Pks13]. ATP + Meromycolic acid + Acyl-carrier protein <=> AMP + Diphosphate + Meromycoloyl-[acp Pks13] (R13274, EC 6.2.1.-). Catalysed by fatty acyl-AMP ligase FadD32: fadD6 (cauri_2369).
- Trehalose mycolic-beta-ketoester <=> Trehalose monomycolate. Trehalose monomycolate + NADP+ <=> Trehalose mycolic-beta-ketoester + NADPH + H+ (R13276). Catalysed by mycolic acid reductase: cmrA (cauri_2057).
- Trehalose monomycolate <=> Trehalose dimycolate + alpha,alpha-Trehalose. 2 Trehalose monomycolate <=> alpha,alpha-Trehalose + Trehalose dimycolate (R13277, EC 2.3.1.122). Catalysed by diacylglycerol O-acyltransferase / trehalose O-mycolyltransferase / mycolyltransferase Ag85: cmt, cauri_0621, cauri_1839, cauri_2172, cmtB.
- Links Sinigrin and Sinigrin-6-phosphate. Sinigrin + Protein N(pi)-phospho-L-histidine <=> Sinigrin-6-phosphate + Protein histidine (R13791, EC 2.7.1.-). Catalysed by beta-glucoside PTS system EIICBA component: ptsG (cauri_2289).
- UDP-glucose <=> D-Glucose 1-phosphate. UTP + D-Glucose 1-phosphate <=> Diphosphate + UDP-glucose (R00289, EC 2.7.7.9). Catalysed by UTP--glucose-1-phosphate uridylyltransferase: galU (cauri_0833).
- D-Fructose <=> D-Fructose 6-phosphate. ATP + D-Fructose <=> ADP + D-Fructose 6-phosphate (R00760, EC 2.7.1.4). Catalysed by fructokinase: cscK (cauri_0401).
- Sucrose <=> D-Fructose. Sucrose + H2O <=> D-Fructose + D-Glucose (R00801, EC 3.2.1.26). Catalysed by beta-fructofuranosidase: scrB (cauri_0402), cauri_0996.
- UDP-glucose <=> alpha,alpha'-Trehalose 6-phosphate. UDP-glucose + alpha-D-Glucose 6-phosphate <=> UDP + alpha,alpha'-Trehalose 6-phosphate (R02737, EC 2.4.1.15). Catalysed by trehalose 6-phosphate synthase: otsA (cauri_2202).
- alpha,alpha'-Trehalose 6-phosphate <=> alpha,alpha-Trehalose. alpha,alpha'-Trehalose 6-phosphate + H2O <=> alpha,alpha-Trehalose + Orthophosphate (R02778, EC 3.1.3.12). Catalysed by trehalose 6-phosphate phosphatase: otsB (cauri_2204).
- Links UDP-glucose and UDP-6-sulfoquinovose. UDP-glucose + Sulfite <=> UDP-6-sulfoquinovose + H2O (R05775, EC 3.13.1.1). Catalysed by UDP-sulfoquinovose synthase: sqdB (cauri_0862).
- Prephytoene diphosphate <=> all-trans-Phytoene + Diphosphate (R07270, EC 2.5.1.32). Catalysed by 15-cis-phytoene synthase: crtB.
- Enzyme N6-(dihydrolipoyl)lysine + NAD+ <=> Enzyme N6-(lipoyl)lysine + NADH + H+ (R07618, EC 1.8.1.4). Catalysed by dihydrolipoyl dehydrogenase: lpd.

[Other genes on the map]
- pks13 (cauri_2368): polyketide synthase [K12437]

[Modules complete in this genome]
- Valine/isoleucine biosynthesis, pyruvate => valine / 2-oxobutanoate => isoleucine (M00019)
- Cysteine biosynthesis, serine => cysteine (M00021)
- Tryptophan biosynthesis, chorismate => tryptophan (M00023)
- C10-C20 isoprenoid biosynthesis, bacteria (M00364)
- C10-C20 isoprenoid biosynthesis, archaea (M00365)
- Histidine biosynthesis, PRPP => histidine (M00026)
- Threonine biosynthesis, aspartate => homoserine => threonine (M00018)
- C5 isoprenoid biosynthesis, non-mevalonate pathway (M00096)
- Leucine biosynthesis, 2-oxoisovalerate => 2-oxoisocaproate (M00432)
- dTDP-L-Rha biosynthesis, Glc-1P => dTDP-L-Rha (M00793)

[Related pathways]
- Glycolysis / Gluconeogenesis; Citrate cycle (TCA cycle); Pentose phosphate pathway; Mycolic acid biosynthesis; Ubiquinone and other terpenoid-quinone biosynthesis; Arginine biosynthesis; Purine metabolism; Alanine, aspartate and glutamate metabolism; Glycine, serine and threonine metabolism; Monobactam biosynthesis; Cysteine and methionine metabolism; Valine, leucine and isoleucine degradation; Valine, leucine and isoleucine biosynthesis; Lysine biosynthesis; Carbapenem biosynthesis; Histidine metabolism; Tryptophan metabolism; Phenylalanine, tyrosine and tryptophan biosynthesis; Novobiocin biosynthesis; Cyanoamino acid metabolism; Starch and sucrose metabolism; Streptomycin biosynthesis; Polyketide sugar unit biosynthesis; Acarbose and validamycin biosynthesis; Glycerolipid metabolism; Glycerophospholipid metabolism; alpha-Linolenic acid metabolism; Glyoxylate and dicarboxylate metabolism; Butanoate metabolism; Riboflavin metabolism; Pantothenate and CoA biosynthesis; Porphyrin metabolism; Terpenoid backbone biosynthesis; Carotenoid biosynthesis; Biosynthesis of various antibiotics; Biosynthesis of siderophore group nonribosomal peptides
